Aflatoxin biosynthesis in Nakamurella multipartita (strain ATCC 700099 / DSM 44233 / JCM 9543 / Y-104)
Subsystem of Path2Models BMID000000140506, a genome-scale metabolic model of Nakamurella multipartita (strain ATCC 700099 / DSM 44233 / JCM 9543 / Y-104). It holds 1 reaction and 2 genes.
The model assigns no subsystems; reactions are grouped by the KEGG pathway of their KEGG reaction, so a group may be only a fragment of its pathway. Arrows are two-way because the pipeline did not curate directions.

1. Acetyl-CoA:carbon-dioxide ligase (ADP-forming) (MNXR358_i), EC 6.4.1.2
   H(+) + malonyl-CoA(5-) + ADP + phosphate <=> acetyl-CoA(4-) + ATP + bicarbonate  (intracellular)
   Genes: Namu_4804 or Namu_4233